# Glyoxylate and dicarboxylate metabolism - Clavibacter michiganensis subsp. insidiosus
KEGG pathway cmh00630
Organism: Clavibacter michiganensis subsp. insidiosus (Prokaryotes > Bacteria > Actinomycetota > Clavibacter)
Genes are placed on KEGG's reference pathway by orthology. The organism may not use every step.
Class: Metabolism > Carbohydrate metabolism

[Reactions]
- Propanoyl-CoA => (S)-Methylmalonyl-CoA. ATP + Propanoyl-CoA + HCO3- <=> ADP + Orthophosphate + (S)-Methylmalonyl-CoA (R01859, EC 6.4.1.3). Catalysed by acetyl-CoA/propionyl-CoA/long-chain acyl-CoA carboxylase, biotin carboxylase, biotin carboxyl carrier protein: VO01_03820; propionyl-CoA/long-chain acyl-CoA carboxylase carboxyl transferase subunit: VO01_03860.
- 2-Phosphoglycolate => Glycolate. 2-Phosphoglycolate + H2O <=> Glycolate + Orthophosphate (R01334, EC 3.1.3.18). Catalysed by phosphoglycolate phosphatase: VO01_05785, VO01_14760.
- Glycolate + Oxygen <=> Glyoxylate + Hydrogen peroxide (R00475, EC 1.1.3.15). Catalysed by glycolate dehydrogenase FAD-linked subunit: VO01_09595.
- Hydrogen peroxide => Oxygen. 2 Hydrogen peroxide <=> Oxygen + 2 H2O (R00009, EC 1.11.1.6). Catalysed by catalase: VO01_03450.
- Glyoxylate + L-Glutamate => 2-Oxoglutarate + Glycine. Glycine + 2-Oxoglutarate <=> Glyoxylate + L-Glutamate (R00372, EC 2.6.1.-). Catalysed by 2-aminoadipate transaminase: VO01_15300.
- Glyoxylate => Glycine. L-Alanine + Glyoxylate <=> Pyruvate + Glycine (R00369, EC 2.6.1.-). Catalysed by 2-aminoadipate transaminase: VO01_15300.
- Glycine => L-Serine. 5,10-Methylenetetrahydrofolate + Glycine + H2O <=> Tetrahydrofolate + L-Serine (R00945, EC 2.1.2.1). Catalysed by glycine hydroxymethyltransferase: VO01_12970.
- Glycine => Ammonia. Glycine + Tetrahydrofolate + NAD+ <=> 5,10-Methylenetetrahydrofolate + Ammonia + CO2 + NADH + H+ (R01221, EC 1.4.1.27). Catalysed by glycine cleavage system P protein (glycine dehydrogenase): VO01_10195; dihydrolipoyl dehydrogenase: VO01_07355; glycine cleavage system T protein (aminomethyltransferase): VO01_10205; glycine cleavage system H protein: VO01_10200.
- Acetyl-CoA + Oxaloacetate <=> Citrate. Citrate + CoA <=> Acetyl-CoA + H2O + Oxaloacetate (R00351, EC 2.3.3.1, 2.3.3.5). Catalysed by citrate synthase: VO01_10105; 2-methylcitrate synthase: VO01_11005.
- Citrate <=> cis-Aconitate. Citrate <=> cis-Aconitate + H2O (R01325, EC 4.2.1.3). Catalysed by aconitate hydratase A / 2-methylisocitrate dehydratase: acnA (VO01_07440).
- cis-Aconitate <=> Isocitrate. Isocitrate <=> cis-Aconitate + H2O (R01900, EC 4.2.1.3). Catalysed by aconitate hydratase A / 2-methylisocitrate dehydratase: acnA.
- 2-Oxoglutarate + Glyoxylate => 2-Hydroxy-3-oxoadipate. 2-Hydroxy-3-oxoadipate + CO2 <=> 2-Oxoglutarate + Glyoxylate (R00474, EC 2.2.1.5). Catalysed by multifunctional 2-oxoglutarate metabolism enzyme: kgd (VO01_05565).
- Glycolate => Glyoxylate. Glycolate + Acceptor <=> Glyoxylate + Reduced acceptor (R00476, EC 1.1.99.14). Catalysed by glycolate dehydrogenase FAD-linked subunit: VO01_09595.
- L-Glutamate => L-Glutamine. ATP + L-Glutamate + Ammonia <=> ADP + Orthophosphate + L-Glutamine (R00253, EC 6.3.1.2). Catalysed by glutamine synthetase: VO01_07315, VO01_07325.
- D-Glycerate => 2-Phospho-D-glycerate. D-Glycerate + ATP <=> 2-Phospho-D-glycerate + ADP (R08572, EC 2.7.1.165). Catalysed by glycerate 2-kinase: VO01_15225.
- Acetate => Acetyl-CoA. ATP + Acetate + CoA <=> AMP + Diphosphate + Acetyl-CoA (R00235, EC 6.2.1.1). Catalysed by acetyl-CoA synthetase: VO01_08180, VO01_08960, VO01_11665.
- N-Formylderivatives => Formate. 10-Formyltetrahydrofolate + H2O <=> Formate + Tetrahydrofolate (R00944, EC 3.5.1.10). Catalysed by formyltetrahydrofolate deformylase: purU (VO01_13020).

[Modules complete in this genome]
- Glycine cleavage system (M00621)
